One subsystem of filtered-Reactions.tbl (DriesClose/Validation-PaRMMoSaHN), a genome-scale metabolic model of an organism or community that the file does not name: 7 reactions and 2 genes.

1. 1,4-alpha-D-Glucan:orthophosphate alpha-D-glucosyltransferase, EC 2.4.1.1
   Phosphate + Starch => Glucose-1-phosphate + Amylose  (cytosol)
   Genes: KDHFCO_09675

2. glycogen phosphorylase, EC 2.4.1.1
   Phosphate + branching glycogen <=> Glucose-1-phosphate + glycogen(n-1)branch  (cytosol)
   Genes: KDHFCO_09675

3. Amylomaltase (maltotriose), EC 2.4.1.25, 2.4.1.3
   Maltose + Amylotriose <=> D-Glucose + Maltotetraose  (cytosol)
   Genes: KDHFCO_03925

4. Amylomaltase (maltotetraose), EC 2.4.1.25, 2.4.1.3
   Maltose + Maltotetraose <=> D-Glucose + Maltopentaose  (cytosol)
   Genes: KDHFCO_03925

5. Amylomaltase (maltopentaose), EC 2.4.1.25, 2.4.1.3
   Maltose + Maltopentaose <=> D-Glucose + Maltohexaose  (cytosol)
   Genes: KDHFCO_03925

6. Amylomaltase (maltohexaose), EC 2.4.1.25, 2.4.1.3
   Maltose + Maltohexaose <=> D-Glucose + Maltoheptaose  (cytosol)
   Genes: KDHFCO_03925

7. R06185, EC 2.4.1.1
   Phosphate + Dextrin => Glucose-1-phosphate + Amylose  (cytosol)
   Genes: KDHFCO_09675

Genes: KDHFCO_09675, KDHFCO_03925

Subsystem: starch degradation V